One subsystem of sf301 (PaulineGHG/aucomana), a genome-scale metabolic model of an organism or community that the file does not name: 3 reactions and 3 genes.

- N-acetylneuraminate <=> pyruvate + N-Acetyl-D-mannosamine in the cytosol. N-acetylneuraminate lyase (aldolase), encoded by SF3261.
- N-Acetyl-D-mannosamine + ATP => H+ + N-acetyl-D-mannosamine 6-phosphate + ADP in the cytosol. ATP:N-acyl-D-mannosamine 6-phosphotransferase, encoded by SF3258.
- N-acetyl-D-mannosamine 6-phosphate <=> N-acetyl-D-glucosamine 6-phosphate in the cytosol. N-acetyl-D-mannosamine-6-phosphate epimerase, encoded by SF3259.

Subsystem: N-acetylneuraminate and N-acetylmannosamine degradation I